Path2Models BMID000000142110: Chloroalkane and chloroalkene degradation
Organism: Aggregatibacter actinomycetemcomitans D7S-1
3 reactions and 3 genes.
The model assigns no subsystems; reactions are grouped by the KEGG pathway of their KEGG reaction, so a group may be only a fragment of its pathway. Arrows are two-way because the pipeline did not curate directions.

reaction | equation | compartment | EC | gene rule | PMID
MNXR15972_i: trans-3-Chloro-2-propene-1-ol:NAD+ oxidoreductase | H(+) + NADH(2-) + trans-3-Chloroallyl aldehyde <=> 3-chloroprop-2-en-1-ol + NAD(+) | intracellular | 1.1.1.1 | D7S_00535 or D7S_01140 | -
MNXR15973_i: cis-3-chloro-2-propene-1-ol:NAD+ oxidoreductase | H(+) + NADH(2-) + cis-3-Chloroallyl aldehyde <=> cis-3-chloroprop-2-en-1-ol + NAD(+) | intracellular | 1.1.1.1 | D7S_00535 or D7S_01140 | -
MNXR9912_i: Chloroacetic acid halidohydrolase | H(+) + glycolate + Cl(-) <=> chloroacetate + H2O | intracellular | 3.8.1.10, 3.8.1.2, 3.8.1.3, 3.8.1.9 | D7S_01067 | -

Genes: D7S_00535, D7S_01140, D7S_01067